scoGEM: Fatty Acid Metabolism
Organism: Streptomyces coelicolor A3(2)
1 reaction and 14 genes.
The model file names no subsystems; reactions are grouped by the subsystem or pathway that their identifiers have in BiGG, VMH, KEGG or MetaCyc, so a group may be only a fragment of its pathway.

reaction | equation | compartment | EC | gene rule | PMID
fatty-acid-CoA ligase (tetradecenoate) | ATP + Coenzyme A + tetradecenoate (n-C14:1) => AMP + Diphosphate + Tetradecenoyl-CoA (n-C14:1CoA) | cytoplasm | 6.2.1.3 | SC2G5.17 or SC2G5.16 or SC6G10.04 or SCC24.15 or SCC77.28c or SCC46.05c or SCE36.03 or 2SC10A7.10 or StBAC16H6.18c or SC4B5.02c or SC6F7.21 or SC7A12.11 or SCO4503 or SCO6790 | -

Genes: SC2G5.17, SC2G5.16, SC6G10.04, SCC24.15, SCC77.28c, SCC46.05c, SCE36.03, 2SC10A7.10, StBAC16H6.18c, SC4B5.02c, SC6F7.21, SC7A12.11, SCO4503, SCO6790